RNA degradation - Candidatus Karelsulcia muelleri CARI
KEGG pathway sum03018
Organism: Candidatus Karelsulcia muelleri CARI (Prokaryotes > Bacteria > Bacteroidota > Karelsulcia)
Projected from a reference pathway through KEGG orthologs, so not all of it need apply to this organism.
Class: Genetic Information Processing > Folding, sorting and degradation

## Genes
- pnp (SMCARI_233): polynucleotide phosphorylase/polyadenylase [K00962; EC 2.7.7.8]
- rho (SMCARI_011): transcription termination factor Rho [K03628]
- SMCARI_119: conserved hypothetical protein [K18682; EC 3.1.-.-]
- pfkA (SMCARI_278): 6-phosphofructokinase [K00850; EC 2.7.1.11]
- dnaK (SMCARI_106): molecular chaperone DnaK [K04043]
- groEL (SMCARI_209): 60 kDa chaperonin GroEL [K04077; EC 5.6.1.7]
